NT5025 (franciscozorrilla/melanie_screen_GEMs): Folate Metabolism
Organism: an organism or community that the file does not name
14 reactions and 10 genes.
The model file names no subsystems; reactions are grouped by the subsystem or pathway that their identifiers have in BiGG, VMH, KEGG or MetaCyc, so a group may be only a fragment of its pathway.

reaction | equation | compartment | EC | gene rule | PMID
FOLR2: Folate reductase | Nicotinamide adenine dinucleotide phosphate - reduced + Folate => 7,8-Dihydrofolate + Nicotinamide adenine dinucleotide phosphate | cytosol | 1.5.1.3 | NZ_CP022122_1_1813 | -
FTCD: Formimidoyltransferase cyclodeaminase reversible | 2 H+ + 5forthf c => 5,10-Methenyltetrahydrofolate + Ammonium | cytosol | 4.3.1.4 | NZ_CP022122_1_583 | -
MTHFC: Methenyltetrahydrofolate cyclohydrolase | H2O + 5,10-Methenyltetrahydrofolate <=> 10-Formyltetrahydrofolate + H+ | cytosol | 3.5.4.9 | NZ_CP022122_1_1327 or NZ_CP022122_1_493 | -
MTHFD: Methylenetetrahydrofolate dehydrogenase (NADP) | 5,10-Methylenetetrahydrofolate + Nicotinamide adenine dinucleotide phosphate <=> 5,10-Methenyltetrahydrofolate + Nicotinamide adenine dinucleotide phosphate - reduced | cytosol | 1.5.1.5 | NZ_CP022122_1_493 | -
THFAT: Tetrahydrofolate aminomethyltransferase | H2O + 5,10-Methenyltetrahydrofolate => 5-Formyltetrahydrofolate + H+ | cytosol | 2.1.2.10 | - | -
FTHFCL: 5 formethyltetrahydrofolate cyclo ligase | 5-Formyltetrahydrofolate + ATP => ADP + 5,10-Methenyltetrahydrofolate + Phosphate | cytosol | 6.3.3.2 | NZ_CP022122_1_1165 | -
GLUFT: 5-Formyltetrahydrofolate | 5-Formyltetrahydrofolate + L-Glutamate + H+ => 5,6,7,8-Tetrahydrofolate + N-Formyl-L-glutamate | cytosol | 2.1.2.5 | NZ_CP022122_1_1325 | -
FTHFLi: Formate-tetrahydrofolate ligase | ATP + Formate + 5,6,7,8-Tetrahydrofolate => 10-Formyltetrahydrofolate + ADP + Phosphate | cytosol | 6.3.4.3 | NZ_CP022122_1_392 or NZ_CP022122_1_493 | -
GLUFORT: Formimidoyltransferase cyclodeaminase | L-Glutamate + 5forthf c <=> H+ + 5,6,7,8-Tetrahydrofolate + N-Formimidoyl-L-glutamate | cytosol | 4.3.1.4 | NZ_CP022122_1_1325 | -
GLYCL: Glycine Cleavage System | Glycine + Nicotinamide adenine dinucleotide + 5,6,7,8-Tetrahydrofolate => CO2 + 5,10-Methylenetetrahydrofolate + Nicotinamide adenine dinucleotide - reduced + Ammonium | cytosol | 2.1.2.10 | NZ_CP022122_1_1238 | -
MTHFD2i: Methylenetetrahydrofolate dehydrogenase  NAD | 5,10-Methylenetetrahydrofolate + Nicotinamide adenine dinucleotide => 5,10-Methenyltetrahydrofolate + Nicotinamide adenine dinucleotide - reduced | cytosol | 1.5.1.15 | NZ_CP022122_1_493 | -
GCALDD: Glycolaldehyde dehydrogenase | Glycolaldehyde + H2O + Nicotinamide adenine dinucleotide => Glycolate + 2 H+ + Nicotinamide adenine dinucleotide - reduced | cytosol | 1.2.1.21 | - | -
HPPK: 2-amino-4-hydroxy-6-hydroxymethyldihydropteridine diphosphokinase | ATP + 2 Amino 4 hydroxy 6 hydroxymethyl 7 8 dihydropteridine => AMP + H+ + 2 Amino 4 hydroxy 6 hydroxymethyl 7 8 dihydropteridine diphosphate C7H8N5O8P2 | cytosol | - | NZ_CP022122_1_276 | -
FOLD3: Dihydropteroate synthase | 4-Aminobenzoate + 2 Amino 4 hydroxy 6 hydroxymethyl 7 8 dihydropteridine diphosphate C7H8N5O8P2 => Dihydropteroate + Diphosphate | cytosol | 2.5.1.15 | NZ_CP022122_1_275 | -

Genes: NZ_CP022122_1_275, NZ_CP022122_1_1813, NZ_CP022122_1_583, NZ_CP022122_1_1165, NZ_CP022122_1_392, NZ_CP022122_1_493, NZ_CP022122_1_1325, NZ_CP022122_1_1238, NZ_CP022122_1_276, NZ_CP022122_1_1327